Cardiolipin Biosynthesis CL(i-14:0/i-15:0/21:0/23:0) (PW598870)

Organism: Bos taurus
Category: Metabolic
Propagated by homology from PW449760

Summary
Cardiolipin (CL) is an important component of the inner mitochondrial membrane where it constitutes about 20% of the total lipid composition. It is essential for the optimal function of numerous enzymes that are involved in mitochondrial energy metabolism (Wikipedia). Cardiolipin biosynthesis occurs mainly in the mitochondria, but there also exists an alternative synthesis route for CDP-diacylglycerol that takes place in the endoplasmic reticulum. This second route may supplement this pathway. All membrane-localized enzymes are coloured dark green in the image. First, dihydroxyacetone phosphate (or glycerone phosphate) from glycolysis is used by the cytosolic enzyme glycerol-3-phosphate dehydrogenase [NAD(+)] to synthesize sn-glycerol 3-phosphate. Second, the mitochondrial outer membrane enzyme glycerol-3-phosphate acyltransferase esterifies an acyl-group to the sn-1 position of sn-glycerol 3-phosphate to form 1-acyl-sn-glycerol 3-phosphate (lysophosphatidic acid or LPA). Third, the enzyme 1-acyl-sn-glycerol-3-phosphate acyltransferase converts LPA into phosphatidic acid (PA or 1,2-diacyl-sn-glycerol 3-phosphate) by esterifying an acyl-group to the sn-2 position of the glycerol backbone. PA is then transferred to the inner mitochondrial membrane to continue cardiolipin synthesis. Fourth, magnesium-dependent phosphatidate cytidylyltransferase catalyzes the conversion of PA into CDP-diacylglycerol. Fifth, CDP-diacylglycerol--glycerol-3-phosphate 3-phosphatidyltransferase synthesizes phosphatidylglycerophosphate (PGP). Sixth, phosphatidylglycerophosphatase and protein-tyrosine phosphatase dephosphorylates PGP to form phosphatidylglycerol (PG). Last, cardiolipin synthase catalyzes the synthesis of cardiolipin by transferring a phosphatidyl group from a second CDP-diacylglycerol to PG. It requires a divalent metal cation cofactor.

Reactions among these elements
1. Dihydroxyacetone phosphate + NADH => Glycerol 3-phosphate + NAD; enzyme: Glycerol-3-phosphate dehydrogenase [NAD(+)], cytoplasmic (GPD1)
2. Isotetradecanoyl-CoA + Glycerol 3-phosphate => Coenzyme A + LysoPA(i-14:0/0:0); enzyme: Glycerol-3-phosphate acyltransferase
3. LysoPA(i-14:0/0:0) + Isopentadecanoyl-CoA => PA(i-14:0/i-15:0) + Coenzyme A; enzyme: 1-Acyl-sn-glycerol-3-phosphate acyltransferase epsilon
4. Cytidine triphosphate + PA(i-14:0/i-15:0) => Pyrophosphate + CDP-DG(i-14:0/i-15:0); enzyme: Phosphatidate cytidylyltransferase 2
5. CDP-DG(i-14:0/i-15:0) + Glycerol 3-phosphate => PGP(i-14:0/i-15:0) + Cytidine monophosphate; enzyme: CDP-diacylglycerol--glycerol-3-phosphate 3-phosphatidyltransferase, mitochondrial

Proteins
Glycerol-3-phosphate dehydrogenase [NAD(+)], cytoplasmic (GPD1, Q5EA88); Glycerol-3-phosphate dehydrogenase [NAD(+)], cytoplasmic (GPD1, Q2HJE6); Phosphatidate cytidylyltransferase 2 (CDS2, A0JNC1); CDP-diacylglycerol--glycerol-3-phosphate 3-phosphatidyltransferase, mitochondrial (PGS1, Q2KJ28); Glycerol-3-phosphate acyltransferase; 1-Acyl-sn-glycerol-3-phosphate acyltransferase epsilon; Phosphatidylglycerophosphatase and protein-tyrosine phosphatase 1; Cardiolipin synthase

Genes in the diagram
GPAM, AGPAT4, PTPMT1, CRLS1

Metabolites
CDP-DG(i-14:0/i-15:0); Coenzyme A; Cytidine monophosphate; Cytidine triphosphate; Dihydroxyacetone phosphate; Glycerol 3-phosphate; Hydrogen Ion; Isopentadecanoyl-CoA; Isotetradecanoyl-CoA; LysoPA(i-14:0/0:0); NAD; NADH; PA(i-14:0/i-15:0); PG(16:0/16:0); PGP(i-14:0/i-15:0); Phosphate; Pyrophosphate; Water